Generated from BioCyc Pathway/Genome Database (bernardnguyen/RetSynth): dTDP-L-daunosamine biosynthesis
Organism: an organism or community that the file does not name
3 reactions and 3 genes.

1. RXN-18005, EC 4.2.1.-
   dTDP-4-dehydro-beta-L-rhamnose -> dTDP-3,4-didehydro-2,6-dideoxy-beta-L-glucose + H2O  (CCO-CYTOSOL)
   Genes: G-44658

2. RXN-18004, EC 2.6.1.-
   dTDP-3,4-didehydro-2,6-dideoxy-beta-L-glucose + L-glutamate -> dTDP-3-amino-4-dehydro-2,3,6-trideoxy-beta-L-glucose + 2-oxoglutarate  (CCO-CYTOSOL)
   Genes: G-44660

3. RXN-18003, EC 1.1.1.-
   dTDP-3-amino-4-dehydro-2,3,6-trideoxy-beta-L-glucose + NADPH + H+ -> dTDP-L-daunosamine + NADP+  (CCO-CYTOSOL)
   Genes: G-44659